One subsystem of 1659.4 (emmamglass/PATHGENN), a genome-scale metabolic model of Actinomyces israelii: 7 reactions and 7 genes.
The model file names no subsystems; reactions are grouped by the subsystem or pathway that their identifiers have in BiGG, VMH, KEGG or MetaCyc, so a group may be only a fragment of its pathway.
Gene identifiers with a prefix, such as air:NCTC12972_01361, appear to be sequence matches in KEGG and can belong to other species.

1. 5-Deoxy-Glucuranate Isomerase, EC 5.3.1.-
   5-Deoxy glucuronic acid <-> DKH  (cytosol)
   Genes: air:NCTC12972_01361

2. 2,4,6/3,5-Pentahydroxycyclohexanone hydro-lyase, EC 4.2.1.44
   2-Inosose -> DKDI + H2O  (cytosol)
   Genes: air:NCTC12972_01348

3. 3D-(3,5/4)-Trihydroxycyclohexane-1,2-Dione Acylhydrolase (Decyclizing), EC 3.7.1.-, 3.7.1.22
   H+ + 5-Deoxy glucuronic acid -> H2O + DKDI  (cytosol)
   Genes: air:NCTC12972_01360

4. 1D-myo-Inositol 1-phosphate phosphohydrolase, EC 3.1.3.25
   Inositol 1-phosphate + H2O -> Phosphate + L-Inositol  (cytosol)
   Genes: air:NCTC12972_00931

5. 1D-myo-Inositol 4-phosphate phosphohydrolase, EC 3.1.3.25
   Inositol 4-phosphate + H2O -> Phosphate + L-Inositol  (cytosol)
   Genes: air:NCTC12972_00931

6. D-Chiro-Inositol:Nad+ Oxidoreductase, EC 1.1.1.18, 1.1.1.369
   (+)-chiro-inositol + NAD <-> (2R,3R,4S,5S,6R)-2,3,4,5,6-pentahydroxycyclohexanone + NADH + H+  (cytosol)
   Genes: air:NCTC12972_01353 or air:NCTC12972_01368

7. ATP:5-dehydro-2-deoxy-D-gluconate 6-phosphotransferase, EC 2.7.1.92
   5-Dehydro-2-deoxy-D-gluconate + ATP <-> DKHP + ADP + H+  (cytosol)
   Genes: air:NCTC12972_01363

Genes: air:NCTC12972_01361, air:NCTC12972_01348, air:NCTC12972_01360, air:NCTC12972_00931, air:NCTC12972_01353, air:NCTC12972_01368, air:NCTC12972_01363

Subsystem: Inositol phosphate metabolism